One subsystem of AGORA2 Lachnoclostridium nov ERR1022305, a genome-scale metabolic model of Lachnoclostridium nov ERR1022305, version 2.01: 7 reactions and 7 genes.
Reactions are grouped by the subsystem they have in other AGORA2 strains.

- apoprotein + Coenzyme A => acyl carrier protein + proton + adenosine 3,5-bismonophosphate(4-) in the cytoplasm. acyl-carrier protein synthase (EC 2.7.8.7), no gene assigned.
- 2-Dehydropantoate + proton + Nicotinamide adenine dinucleotide phosphate - reduced <=> Nicotinamide adenine dinucleotide phosphate + (R)-Pantoate in the cytoplasm. 2 dehydropantoate 2 reductase (EC 1.1.1.169), encoded by ERR1022305.contigs.RAST.CDS.1154 or ERR1022305.contigs.RAST.CDS.1111 or ERR1022305.contigs.RAST.CDS.2536 or ERR1022305.contigs.RAST.CDS.1902.
- ATP + (R)-Pantothenate => D-4-Phosphopantothenate + ADP + proton in the cytoplasm. Pantothenate Kinase (EC 2.7.1.33), encoded by ERR1022305.contigs.RAST.CDS.385.
- D-4-Phosphopantothenate + ATP + L-cysteine => N-((R)-4-Phosphopantothenoyl)-L-cysteine + AMP + proton + Diphosphate in the cytoplasm. Phosphopantothenate-Cysteine Ligase (EC 6.3.2.-, 6.3.2.5), no gene assigned.
- N-((R)-4-Phosphopantothenoyl)-L-cysteine + proton => Carbon dioxide + Pantetheine 4-phosphate in the cytoplasm. Phosphopantothenoylcysteine Decarboxylase (EC 4.1.1.36), no gene assigned.
- ATP + proton + Pantetheine 4-phosphate => Dephospho-CoA + Diphosphate in the cytoplasm. Phosphopantetheine Adenylyltransferase (Ec 2.7.7.3), encoded by ERR1022305.contigs.RAST.CDS.2701.
- ATP + Dephospho-CoA => ADP + Coenzyme A + proton in the cytoplasm. Dephospho Coenzyme A Kinase (EC 2.7.1.24), encoded by ERR1022305.contigs.RAST.CDS.1563.

Genes: ERR1022305.contigs.RAST.CDS.1563, ERR1022305.contigs.RAST.CDS.1154, ERR1022305.contigs.RAST.CDS.1111, ERR1022305.contigs.RAST.CDS.2536, ERR1022305.contigs.RAST.CDS.1902, ERR1022305.contigs.RAST.CDS.385, ERR1022305.contigs.RAST.CDS.2701

Subsystem: CoA synthesis